One subsystem of Andres (Talon-Jost/SynCom), a genome-scale metabolic model of an organism or community that the file does not name: 23 reactions and 8 genes.

1. D-Fructose-1,6-bisphosphate 1-phosphohydrolase, EC 3.1.3.11
   H2O + D-fructose-1,6-bisphosphate => Phosphate + D-fructose-6-phosphate  (cytosol)
   Genes: gnl_DSMZ_unitig_0_quiver_consensus_471083_472090
   KEGG R00762; MetaNetX MNXR106670

2. D-Fructose 6-phosphate:D-glyceraldehyde-3-phosphate glycolaldehyde transferase, EC 2.2.1.1
   D-fructose-6-phosphate + Glyceraldehyde3-phosphate <=> D-Xylulose5-phosphate + D-Erythrose4-phosphate  (cytosol)
   Genes: gnl_DSMZ_unitig_0_quiver_consensus_6554362_6552404
   KEGG R01067; MetaNetX MNXR106812

3. D-Ribulose-5-phosphate 3-epimerase, EC 5.1.3.1
   D-Ribulose5-phosphate <=> D-Xylulose5-phosphate  (cytosol)
   Genes: gnl_DSMZ_unitig_0_quiver_consensus_6372109_6371453
   KEGG R01529; MetaNetX MNXR104083

4. Sedoheptulose-7-phosphate:D-glyceraldehyde-3-phosphate glycolaldehyde transferase, EC 2.2.1.1
   Glyceraldehyde3-phosphate + Sedoheptulose7-phosphate <=> ribose-5-phosphate + D-Xylulose5-phosphate  (cytosol)
   Genes: gnl_DSMZ_unitig_0_quiver_consensus_6554362_6552404
   MetaNetX MNXR107105

5. D-ribose-5-phosphate aldose-ketose-isomerase, EC 5.3.1.6
   ribose-5-phosphate <=> D-Ribulose5-phosphate  (cytosol)
   Genes: gnl_DSMZ_unitig_0_quiver_consensus_6675029_6675691
   MetaNetX MNXR106809

6. D-ribose-5-phosphate aldose-ketose-isomerase, EC 5.3.1.6
   alpha-D-Ribose 5-phosphate <=> D-Ribulose5-phosphate  (cytosol)
   Genes: gnl_DSMZ_unitig_0_quiver_consensus_6675029_6675691

7. sedoheptulose-7-phosphate:D-glyceraldehyde-3-phosphate glycolaldehydetransferase, EC 2.2.1.1
   ribose-5-phosphate + Aminofructose 6-phosphate <=> Sedoheptulose7-phosphate + Iminoerythrose 4-phosphate  (cytosol)
   Genes: gnl_DSMZ_unitig_0_quiver_consensus_6554362_6552404
   MetaNetX MNXR110376

8. D-Sedoheptulose-7-phosphate:thiamin diphosphate glycolaldehydetransferase, EC 2.2.1.1
   TPP + Sedoheptulose7-phosphate <=> ribose-5-phosphate + 2-(1,2-Dihydroxyethyl)-TPP  (cytosol)
   Genes: gnl_DSMZ_unitig_0_quiver_consensus_6554362_6552404
   MetaNetX MNXR110600

9. D-xylulose-5-phosphate:thiamin diphosphate glycolaldehydetransferase, EC 2.2.1.1
   TPP + D-Xylulose5-phosphate <=> Glyceraldehyde3-phosphate + 2-(1,2-Dihydroxyethyl)-TPP  (cytosol)
   Genes: gnl_DSMZ_unitig_0_quiver_consensus_6554362_6552404
   KEGG R06861; MetaNetX MNXR110598

10. D-glyceraldehyde-3-phosphate aldose-ketose-isomerase, EC 5.3.1.1
   Glyceraldehyde3-phosphate <=> Glycerone-phosphate  (cytosol)
   Genes: gnl_DSMZ_unitig_0_quiver_consensus_938659_939411
   KEGG R01015; MetaNetX MNXR104918

11. D-fructose-1,6-bisphosphate D-glyceraldehyde-3-phosphate-lyase (glycerone-phosphate-forming), EC 4.1.2.13, 4.1.2.7
   D-fructose-1,6-bisphosphate <=> Glycerone-phosphate + Glyceraldehyde3-phosphate  (cytosol)
   Genes: gnl_DSMZ_unitig_0_quiver_consensus_6549105_6548059
   KEGG R01068; MetaNetX MNXR99459

12. Sedoheptulose 1,7-bisphosphate D-glyceraldehyde-3-phosphate-lyase, EC 4.1.2.13, 4.1.2.7
   Sedoheptulose 1,7-bisphosphate <=> Glycerone-phosphate + D-Erythrose4-phosphate  (cytosol)
   Genes: gnl_DSMZ_unitig_0_quiver_consensus_6549105_6548059
   KEGG R01829; MetaNetX MNXR99461

13. D-Fructose 1-phosphate D-glyceraldehyde-3-phosphate-lyase, EC 4.1.2.13, 4.1.2.7
   D-fructose-1-phosphate <=> Glycerone-phosphate + D-Glyceraldehyde  (cytosol)
   Genes: gnl_DSMZ_unitig_0_quiver_consensus_6549105_6548059
   KEGG R02568; MetaNetX MNXR99460

14. beta-D-fructose-1,6-bisphosphate D-glyceraldehyde-3-phosphate-lyase (glycerone-phosphate-forming), EC 4.1.2.13, 4.1.2.7
   1,6-di-O-phosphonato-beta-D-fructofuranose <=> Glycerone-phosphate + Glyceraldehyde3-phosphate  (cytosol)
   Genes: gnl_DSMZ_unitig_0_quiver_consensus_6549105_6548059

15. Sedoheptulose-7-phosphate:D-glyceraldehyde-3-phosphate glycolaldehyde transferase, EC 2.2.1.1
   Glyceraldehyde3-phosphate + Sedoheptulose7-phosphate <=> D-Xylulose5-phosphate + alpha-D-Ribose 5-phosphate  (cytosol)
   Genes: gnl_DSMZ_unitig_0_quiver_consensus_6554362_6552404

16. beta-D-Fructose 6-phosphate:D-glyceraldehyde-3-phosphate glycolaldehyde transferase, EC 2.2.1.1
   Glyceraldehyde3-phosphate + 6-O-phosphonato-beta-D-fructofuranose <=> D-Xylulose5-phosphate + D-Erythrose4-phosphate  (cytosol)
   Genes: gnl_DSMZ_unitig_0_quiver_consensus_6554362_6552404

17. sedoheptulose-7-phosphate:D-glyceraldehyde-3-phosphate glycolaldehydetransferase, EC 2.2.1.1
   Aminofructose 6-phosphate + alpha-D-Ribose 5-phosphate <=> Sedoheptulose7-phosphate + Iminoerythrose 4-phosphate  (cytosol)
   Genes: gnl_DSMZ_unitig_0_quiver_consensus_6554362_6552404

18. D-Sedoheptulose-7-phosphate:thiamin diphosphate glycolaldehydetransferase, EC 2.2.1.1
   TPP + Sedoheptulose7-phosphate <=> 2-(1,2-Dihydroxyethyl)-TPP + alpha-D-Ribose 5-phosphate  (cytosol)
   Genes: gnl_DSMZ_unitig_0_quiver_consensus_6554362_6552404

19. ATP:3-phospho-D-glycerate 1-phosphotransferase, EC 2.7.2.3
   ATP + 3-Phosphoglycerate <=> ADP + 1,3-Bisphospho-D-glycerate  (cytosol)
   Genes: gnl_DSMZ_unitig_0_quiver_consensus_6551165_6550011
   KEGG R01512; MetaNetX MNXR102538

20. D-Glyceraldehyde-3-phosphate:NADP+ oxidoreductase(phosphorylating), EC 1.2.1.13
   H+ + NADPH + 1,3-Bisphospho-D-glycerate => Phosphate + NADP + Glyceraldehyde3-phosphate  (cytosol)
   Genes: gnl_DSMZ_unitig_0_quiver_consensus_2143366_2144766
   KEGG R01063; MetaNetX MNXR100041

21. beta-D-Fructose 1,6-bisphosphate 1-phosphohydrolase, EC 3.1.3.11
   H2O + 1,6-di-O-phosphonato-beta-D-fructofuranose => Phosphate + 6-O-phosphonato-beta-D-fructofuranose  (cytosol)
   Genes: gnl_DSMZ_unitig_0_quiver_consensus_471083_472090

22. Fructose-bisphosphatase, EC 3.1.3.11
   H2O + 1,6-di-O-phosphonato-beta-D-fructofuranose => Phosphate + D-fructose-6-phosphate  (cytosol)
   Genes: gnl_DSMZ_unitig_0_quiver_consensus_471083_472090

23. Ribulose Phosphate 3 Epimerase, EC 5.1.3.1
   L-ribulose-5-phosphate <=> L-Xylulose 5-phosphate  (cytosol)
   Genes: gnl_DSMZ_unitig_0_quiver_consensus_6372109_6371453

Subsystem: Calvin-Benson-Bassham cycle